One subsystem of iCN718 strain model 470.3358, a genome-scale metabolic model of Acinetobacter baumannii strain 470.3358: 20 reactions and 36 genes.

- L-Aspartate + ATP C10H12N5O13P3 => 4-Phospho-L-aspartate + ADP C10H12N5O10P2 in the cytosol. Aspartate kinase (EC 2.7.2.4), encoded by ABAYE2596.
- 4-Phospho-L-aspartate + H+ + NADPH => L-Aspartate 4-semialdehyde + NADP+ + Phosphate in the cytosol. Aspartate-semialdehyde dehydrogenase (EC 1.2.1.11), encoded by ABAYE3348.
- ATP C10H12N5O13P3 + L-Homoserine => ADP C10H12N5O10P2 + H+ + O-Phospho-L-homoserine in the cytosol. Homoserine kinase (EC 2.7.1.39), encoded by ABAYE0244.
- H2O + O-Phospho-L-homoserine => Phosphate + L-Threonine in the cytosol. Threonine synthase (EC 4.2.3.1), encoded by ABAYE3531.
- L-Threonine => 2-Oxobutanoate + Ammonium in the cytosol. L-threonine deaminase (EC 4.3.1.19), encoded by ABAYE0691 or ABAYE1083 or ABAYE1649.
- ATP C10H12N5O13P3 + L-Threonine + TRNA(Thr) => AMP C10H12N5O7P + Diphosphate + L-Threonyl-tRNA(Thr) in the cytosol. Threonyl-tRNA synthetase (EC 6.1.1.3), encoded by ABAYE3169.
- 3-Phospho-D-glycerate + NAD+ => 3-Phosphohydroxypyruvate + H+ + NADH in the cytosol. Phosphoglycerate dehydrogenase (EC 1.1.1.95), encoded by ABAYE0332.
- 3-Phosphohydroxypyruvate + L-Glutamate => 2-Oxoglutarate + O-Phospho-L-serine in the cytosol. Phosphoserine transaminase (EC 2.6.1.52), encoded by ABAYE0877.
- L-2,4-Diaminobutanoate + 2-Oxoglutarate + 2 H+ => L-Aspartate 4-semialdehyde + L-Glutamate in the cytosol. DABAAT (EC 2.6.1.76), encoded by ABAYE1026.
- H2O + O-Phospho-L-serine => Phosphate + L-Serine in the cytosol. Phosphoserine phosphatase (L-serine) (EC 3.1.3.3), encoded by ABAYE0098.
- L-Serine <=> Ammonium + Pyruvate in the cytosol. L-serine deaminase (EC 4.3.1.15, 4.3.1.17, 4.3.1.19), encoded by ABAYE2377 or (ABAYE0691 or ABAYE1083 or ABAYE1649).
- D-Serine <=> Ammonium + Pyruvate in the cytosol. D-serine deaminase (EC 4.3.1.18), encoded by ABAYE2819.
- ATP C10H12N5O13P3 + L-Serine + TRNA(Ser) => AMP C10H12N5O7P + Diphosphate + L-Seryl-tRNA(Ser) in the cytosol. Seryl-tRNA synthetase (EC 6.1.1.11), encoded by ABAYE0757.
- L-Serine + 5,6,7,8-Tetrahydrofolate <=> Glycine + H2O + 5,10-Methylenetetrahydrofolate in the cytosol. Glycine hydroxymethyltransferase, reversible (EC 2.1.2.1), encoded by ABAYE2577 or ABAYE2646.
- ATP C10H12N5O13P3 + Glycine + TRNA(Gly) => AMP C10H12N5O7P + Glycyl-tRNA(Gly) + Diphosphate in the cytosol. Glycyl-tRNA synthetase (EC 6.1.1.14), encoded by ABAYE0367 and ABAYE0368.
- Dihydrolipoyl carrier protein LarG + NAD+ => H+ + Lipoyl carrier protein LarG + NADH in the cytosol. Dihydrolipoamide dehydrogenase, encoded by ABAYE0505 or ABAYE0782 or ABAYE1945.
- Betaine aldehyde + H2O + NAD+ => Glycine betaine + 2 H+ + NADH in the cytosol. Betaine-aldehyde dehydrogenase (EC 1.2.1.8), encoded by ABAYE1066 or ABAYE2867.
- Betaine aldehyde + FAD + H2O => FADH2 + Glycine betaine + 2 H+ in the cytosol. BEF, encoded by ABAYE2868.
- Aminoacetone + O2 <=> Hydrogen peroxide + Methylglyoxal + Ammonia in the cytosol. CAOPT, encoded by tynA.
- H+ + Methylglyoxal + NADPH => Acetol cytosol + NADP+ in the cytosol. Aldose reductase (methylglyoxal) (EC 1.1.1, 1.1.1.-), encoded by ABAYE0043 or ABAYE0109 or ABAYE0479 or ABAYE1356 or ABAYE2589 or ABAYE2607 or ABAYE2613 or ABAYE2845 or ABAYE3187 or ABAYE3378.

Subsystem: Glycine, serine and threonine metabolism